blankName (saracardoso/Metabolic_Models): Chondroitin / heparan sulfate biosynthesis
Organism: Homo sapiens
45 reactions and 44 genes.

reaction | equation | compartment | EC | gene rule | PMID
MAR07200 | [protein]-L-serine + UDP-xylose → H+ + UDP + Xyl-L-Ser-[protein] | endoplasmic reticulum | 2.4.2.26 | XYLT2 or XYLT1 | -
MAR07202 | UDP-galactose + Xyl-L-Ser-[protein] → Gal-Xyl-L-Ser-[protein] + H+ + UDP | Golgi apparatus | 2.4.1.133 | B4GALT7 | -
MAR07203 | Gal-Xyl-L-Ser-[protein] + UDP-galactose → Gal2-Xyl-L-Ser-[protein] + H+ + UDP | Golgi apparatus | 2.4.1.134 | B3GALT6 | -
MAR07205 | Gal2-Xyl-L-Ser-[protein] + UDP-glucuronate → 3-beta-D-glucuronosyl-3-beta-D-galactosyl-4-beta-D-galactosyl-O-beta-D-xylosylprotein + H+ + UDP | Golgi apparatus | 2.4.1.135 | B3GAT1 or B3GAT2 or B3GAT3 | -
MAR07206 | 3-beta-D-glucuronosyl-3-beta-D-galactosyl-4-beta-D-galactosyl-O-beta-D-xylosylprotein + UDP-N-acetyl-D-galactosamine → chondroitin sulfate precursor (GalNAc-GlcA-(Gal)2-Xyl-L-Ser (protein)) + H+ + UDP | Golgi apparatus | 2.4.1.174 | CSGALNACT1 or CSGALNACT2 | -
MAR07491 | chondroitin sulfate precursor (GalNAc-GlcA-(Gal)2-Xyl-L-Ser (protein)) + 2 PAPS → chondroitin sulfate A (GalNAc4S-GlcA), B (IdoA2S-GalNAc4S), and E (GalNAc4,6diS-GlcA), precursor 1 + 2 H+ + 2 PAP | Golgi apparatus | 2.8.2.5, 2.8.2.35 | CHST12 or CHST14 or CHST11 or CHST13 | -
MAR07492 | chondroitin sulfate A (GalNAc4S-GlcA), B (IdoA2S-GalNAc4S), and E (GalNAc4,6diS-GlcA), precursor 1 + 2 PAPS → chondroitin sulfate E (GalNAc4,6diS-GlcA), precursor 2 + 2 H+ + 2 PAP | Golgi apparatus | 2.8.2.17 | CHST7 | - Closed in the default model.
MAR07493 | chondroitin sulfate E (GalNAc4,6diS-GlcA), precursor 2 + UDP-glucuronate → chondroitin sulfate E (GalNAc4,6diS-GlcA), precursor 3 + H+ + UDP | Golgi apparatus | 2.4.1.175, 2.4.1.226 | CHPF2 or CHPF or CHSY1 or CHSY3 | - Closed in the default model.
MAR07494 | chondroitin sulfate E (GalNAc4,6diS-GlcA), precursor 3 + UDP-N-acetylglucosamine → chondroitin sulfate E (GalNAc4,6diS-GlcA), precursor 4 + H+ + UDP | Golgi apparatus | 2.4.1.226 | CHPF or CHSY1 or CSGALNACT1 or CSGALNACT2 or CHSY3 | - Closed in the default model.
MAR07551 | chondroitin sulfate E (GalNAc4,6diS-GlcA), precursor 4 + PAPS → chondroitin sulfate E (GalNAc4,6diS-GlcA), precursor 5a + H+ + PAP | Golgi apparatus | - | CHST12 or CHST14 or CHST11 or CHST13 | - Closed in the default model.
MAR07553 | chondroitin sulfate E (GalNAc4,6diS-GlcA), precursor 5a + PAPS → chondroitin sulfate E (GalNAc4,6diS-GlcA) proteoglycan + H+ + PAP | Golgi apparatus | 2.8.2.17 | CHST7 | - Closed in the default model.
MAR07552 | chondroitin sulfate E (GalNAc4,6diS-GlcA), precursor 4 + PAPS → chondroitin sulfate E (GalNAc4,6diS-GlcA), precursor 5b + H+ + PAP | Golgi apparatus | 2.8.2.17, 2.8.2.33 | CHST3 or CHST7 or CHST15 | - Closed in the default model.
MAR07554 | chondroitin sulfate E (GalNAc4,6diS-GlcA), precursor 5b + PAPS → chondroitin sulfate E (GalNAc4,6diS-GlcA) proteoglycan + H+ + PAP | Golgi apparatus | - | - | 10956661 Closed in the default model.
MAR07495 | chondroitin sulfate A (GalNAc4S-GlcA), B (IdoA2S-GalNAc4S), and E (GalNAc4,6diS-GlcA), precursor 1 + UDP-glucuronate → chondroitin sulfate A (GalNAc4S-GlcA) and B (IdoA2S-GalNAc4S), precursor 2 + H+ + UDP | Golgi apparatus | 2.4.1.175, 2.4.1.226 | CHPF2 or CHPF or CHSY1 or CHSY3 | -
MAR07496 | chondroitin sulfate A (GalNAc4S-GlcA) and B (IdoA2S-GalNAc4S), precursor 2 + UDP-N-acetylglucosamine → chondroitin sulfate A (GalNAc4S-GlcA) and B (IdoA2S-GalNAc4S), precursor 3 + H+ + UDP | Golgi apparatus | 2.4.1.226 | CHPF or CHSY1 or CSGALNACT1 or CSGALNACT2 or CHSY3 | -
MAR07497 | chondroitin sulfate A (GalNAc4S-GlcA) and B (IdoA2S-GalNAc4S), precursor 3 → chondroitin sulfate B (IdoA2S-GalNAc4S), precursor 4 | Golgi apparatus | - | - | - Closed in the default model.
MAR07509 | chondroitin sulfate B (IdoA2S-GalNAc4S), precursor 4 + PAPS → chondroitin sulfate B (IdoA2S-GalNAc4s), precursor 5 + H+ + PAP | Golgi apparatus | 2.8.2.5, 2.8.2.35 | CHST12 or CHST14 or CHST11 or CHST13 | - Closed in the default model.
MAR07510 | chondroitin sulfate B (IdoA2S-GalNAc4s), precursor 5 + PAPS → chondroitin sulfate B - dermatan sulfate (IdoA2S-GalNAc4S) proteoglycan + H+ + PAP | Golgi apparatus | 5.1.3.19, 2.8.2.- | DSE or UST | - Closed in the default model.
MAR07498 | chondroitin sulfate A (GalNAc4S-GlcA) and B (IdoA2S-GalNAc4S), precursor 3 + PAPS → chondroitin sulfate A (GalNAc4S-GlcA) proteoglycan + H+ + PAP | Golgi apparatus | - | CHST12 or CHST14 or CHST11 or CHST13 | -
MAR07519 | chondroitin sulfate precursor (GalNAc-GlcA-(Gal)2-Xyl-L-Ser (protein)) + 2 PAPS → chondroitin sulfate C (GalNAc6S-GlcA) and D (GlcNAc6S-GlcA2S), precursor 1 + 2 H+ + 2 PAP | Golgi apparatus | 2.8.2.17, 2.8.2.33 | CHST3 or CHST7 or CHST15 | - Closed in the default model.
MAR07490 | chondroitin sulfate C (GalNAc6S-GlcA) and D (GlcNAc6S-GlcA2S), precursor 1 + 2 PAPS → chondroitin sulfate E (GalNAc4,6diS-GlcA), precursor 2 + 2 H+ + 2 PAP | Golgi apparatus | - | - | - Closed in the default model.
MAR07520 | chondroitin sulfate C (GalNAc6S-GlcA) and D (GlcNAc6S-GlcA2S), precursor 1 + UDP-glucuronate → chondroitin sulfate C (GalNAc6S-GlcA), precursor 2 + H+ + UDP | Golgi apparatus | 2.4.1.175, 2.4.1.226 | CHPF2 or CHPF or CHSY1 or CHSY3 | - Closed in the default model.
MAR07521 | chondroitin sulfate C (GalNAc6S-GlcA), precursor 2 + UDP-N-acetylglucosamine → chondroitin sulfate C (GalNAc6S-GlcA), precursor 3 + H+ + UDP | Golgi apparatus | 2.4.1.226 | CHPF or CHSY1 or CSGALNACT1 or CSGALNACT2 or CHSY3 | - Closed in the default model.
MAR07522 | chondroitin sulfate C (GalNAc6S-GlcA), precursor 3 + PAPS → chondroitin sulfate C (GalNAc6S-GlcA) proteoglycan + H+ + PAP | Golgi apparatus | 2.8.2.17, 2.8.2.33 | CHST3 or CHST7 or CHST15 | - Closed in the default model.
MAR07534 | chondroitin sulfate C (GalNAc6S-GlcA) and D (GlcNAc6S-GlcA2S), precursor 1 + PAPS → chondroitin sulfate D (GlcNAc6S-GlcA2S) precursor 2 + H+ + PAP | Golgi apparatus | 2.8.2.- | UST | - Closed in the default model.
MAR07535 | chondroitin sulfate D (GlcNAc6S-GlcA2S) precursor 2 + UDP-glucuronate → chondroitin sulfate D (GlcNAc6S-GlcA2S), precursor 3 + H+ + UDP | Golgi apparatus | 2.4.1.175, 2.4.1.226 | CHPF2 or CHPF or CHSY1 or CHSY3 | - Closed in the default model.
MAR07536 | chondroitin sulfate D (GlcNAc6S-GlcA2S), precursor 3 + UDP-N-acetylglucosamine → chondroitin sulfate D (GlcNAc6S-GlcA2S), precursor 4 + H+ + UDP | Golgi apparatus | 2.4.1.226 | CHPF or CHSY1 or CSGALNACT1 or CSGALNACT2 or CHSY3 | - Closed in the default model.
MAR07537 | chondroitin sulfate D (GlcNAc6S-GlcA2S), precursor 4 + PAPS → chondroitin sulfate D (GlcNAc6S-GlcA2S), precursor 5 + H+ + PAP | Golgi apparatus | 2.8.2.17, 2.8.2.33 | CHST3 or CHST7 or CHST15 | - Closed in the default model.
MAR07538 | chondroitin sulfate D (GlcNAc6S-GlcA2S), precursor 5 + PAPS → chondroitin sulfate D (GlcNAc6S-GlcA2S) proteoglycan + H+ + PAP | Golgi apparatus | 2.8.2.- | UST | - Closed in the default model.
MAR07207 | 3-beta-D-glucuronosyl-3-beta-D-galactosyl-4-beta-D-galactosyl-O-beta-D-xylosylprotein + UDP-N-acetylglucosamine → H+ + heparan sulfate, precursor 1 + UDP | Golgi apparatus | 2.4.1.223 | EXTL3 or EXTL2 | -
MAR07208 | heparan sulfate, precursor 1 + UDP-glucuronate → H+ + heparan sulfate, precursor 2 + UDP | Golgi apparatus | 2.4.1.224, 2.4.1.225 | EXT2 and EXT1 | -
MAR07209 | heparan sulfate, precursor 2 + UDP-N-acetylglucosamine → H+ + heparan sulfate, precursor 3 + UDP | Golgi apparatus | 2.4.1.223, 2.4.1.224, 2.4.1.225 | (EXT2 and EXT1) or EXTL3 or EXTL1 | -
MAR07210 | heparan sulfate, precursor 3 + UDP-glucuronate → H+ + heparan sulfate, precursor 4 + UDP | Golgi apparatus | 2.4.1.224, 2.4.1.225 | EXT2 and EXT1 | -
MAR07211 | heparan sulfate, precursor 4 + UDP-N-acetylglucosamine → H+ + heparan sulfate, precursor 5 + UDP | Golgi apparatus | 2.4.1.223, 2.4.1.224, 2.4.1.225 | (EXT2 and EXT1) or EXTL3 or EXTL1 | -
MAR07212 | heparan sulfate, precursor 5 + UDP-glucuronate → H+ + heparan sulfate, precursor 6 + UDP | Golgi apparatus | 2.4.1.224, 2.4.1.225 | EXT2 and EXT1 | -
MAR07213 | heparan sulfate, precursor 6 + UDP-N-acetylglucosamine → H+ + heparan sulfate, precursor 7 + UDP | Golgi apparatus | 2.4.1.223, 2.4.1.224, 2.4.1.225 | (EXT2 and EXT1) or EXTL3 or EXTL1 | -
MAR07214 | heparan sulfate, precursor 7 + UDP-glucuronate → H+ + heparan sulfate, precursor 8 + UDP | Golgi apparatus | 2.4.1.224, 2.4.1.225 | EXT2 and EXT1 | -
MAR07215 | heparan sulfate, precursor 8 + UDP-N-acetylglucosamine → H+ + heparan sulfate, precursor 9 + UDP | Golgi apparatus | 2.4.1.223, 2.4.1.224, 2.4.1.225 | (EXT2 and EXT1) or EXTL3 or EXTL1 | -
MAR07216 | 4 H2O + heparan sulfate, precursor 9 + 4 PAPS → 4 acetate + 4 H+ + heparan sulfate, precursor 10 + 4 PAP | Golgi apparatus | 2.8.2.8 | NDST1 or NDST4 or NDST3 or NDST2 or ENSG00000272916 | -
MAR07217 | heparan sulfate, precursor 10 → heparan sulfate, precursor 11 | Golgi apparatus | 5.1.3.17 | GLCE | -
MAR07218 | heparan sulfate, precursor 11 + 2 PAPS → 2 H+ + heparan sulfate, precursor 12 + 2 PAP | Golgi apparatus | 2.8.2.- | HS2ST1 | -
MAR07219 | heparan sulfate, precursor 12 + 3 PAPS → 3 H+ + heparan sulfate, precursor 13 + 3 PAP | Golgi apparatus | 2.8.2.- | HS6ST1 or HS6ST2 or HS6ST3 | -
MAR07220 | heparan sulfate, precursor 13 + PAPS → H+ + heparan sulfate, precursor 14 + PAP | Golgi apparatus | 2.8.2.23 | HS3ST1 or HS3ST4 or HS3ST5 | -
MAR07221 | heparan sulfate, precursor 14 + PAPS → H+ + heparan sulfate, precursor 15 + PAP | Golgi apparatus | 2.8.2.23, 2.8.2.29 | HS3ST2 or HS3ST4 or HS3ST5 | -
MAR07222 | heparan sulfate, precursor 15 + PAPS → H+ + heparan sulfate proteoglycan + PAP | Golgi apparatus | 2.8.2.23, 2.8.2.30 | HS3ST1 or HS3ST3B1 or HS3ST3A1 or HS3ST6 or HS3ST4 or HS3ST5 | -